EMBL GEMs Prevotella nanceiensis DSM 19126 JCM 15639: Arginine and proline metabolism
Organism: Prevotella nanceiensis DSM 19126 JCM 15639
4 reactions and 4 genes.
The model file names no subsystems; reactions are grouped by the subsystem or pathway that their identifiers have in BiGG, VMH, KEGG or MetaCyc, so a group may be only a fragment of its pathway.

1. Aminopeptidase (pro-gly)
   H2O + L-Prolinylglycine => Glycine + L-Proline  (cytosol)
   Genes: A3GM_RS0107445 [WP_018362761_1]

2. Arginine decarboxylase, EC 4.1.1.19
   L-Arginine + H+ => Agmatine + CO2  (cytosol)
   Genes: speA [WP_018362462_1]

3. Arginine decarboxylase, EC 4.1.1.19
   L-Arginine + H+ => Agmatine + CO2  (periplasm)
   Genes: speA [WP_018362462_1]

4. Carbamoyl-phosphate synthase (glutamine-hydrolysing), EC 6.3.5.5
   2 ATP + L-Glutamine + H2O + Bicarbonate => 2 ADP + Carbamoyl phosphate + L-Glutamate + 2 H+ + Phosphate  (cytosol)
   Genes: carB [WP_018361436_1] or (carA [WP_018361435_1] and carB [WP_018361436_1])